Lactobacillus kimchiensis strain DSM 24716 (Tjmoutinho/Lactobacillus): Streptomycin biosynthesis
Organism: Companilactobacillus kimchiensis
7 reactions and 7 genes.
The model file names no subsystems; reactions are grouped by the subsystem or pathway that their identifiers have in BiGG, VMH, KEGG or MetaCyc, so a group may be only a fragment of its pathway.

reaction | equation | compartment | EC | gene rule | PMID
dTTP:alpha-D-glucose-1-phosphate thymidylyltransferase | Glucose-1-phosphate + TTP ⇌ PPi + dTDPglucose | cytosol | 2.7.7.24 | 993692_._3_._peg_._1514 | -
dTDPglucose 4,6-hydro-lyase | dTDPglucose → H2O + dTDP-4-oxo-6-deoxy-D-glucose | cytosol | 4.2.1.46 | 993692_._3_._peg_._1516 | -
dTDP-4-dehydro-6-deoxy-D-glucose 3,5-epimerase | dTDP-4-oxo-6-deoxy-D-glucose ⇌ dTDP-4-oxo-L-rhamnose | cytosol | 5.1.3.13 | 993692_._3_._peg_._1515 | -
dTDP-6-deoxy-L-mannose:NADP+ 4-oxidoreductase | NADP + dTDP-rhamnose ⇌ NADPH + H+ + dTDP-4-oxo-L-rhamnose | cytosol | 1.1.1.133 | 993692_._3_._peg_._1517 or 993692_._3_._peg_._1517 | -
1D-myo-Inositol 3-phosphate phosphohydrolase | H2O + Inositol 3-phosphate → Phosphate + L-Inositol | cytosol | 3.1.3.25 | 993692_._3_._peg_._1891 | -
ATP:streptomycin 6-phosphotransferase | ATP + Streptomycin ⇌ ADP + Streptomycin 6-phosphate | cytosol | 2.7.1.72 | 993692_._3_._peg_._1750 | -
ATP:D-glucose 6-phosphotransferase | ATP + D-Glucose ⇌ ADP + H+ + D-glucose-6-phosphate | cytosol | 2.7.1.1, 2.7.1.2 | 993692_._3_._peg_._2453 | -